BF (cumbof/muODE): L-asparagine degradation I
Organism: an organism or community that the file does not name
4 reactions and 2 genes.

- H2O + L-Glutamine => NH3 + L-Glutamate in the cytosol. L-Glutamine amidohydrolase (EC 3.5.1.38, 3.5.1.1), encoded by CR626927_1_2823.
- H2O + L-Asparagine => NH3 + L-Aspartate in the cytosol. L-Asparagine amidohydrolase (EC 3.5.1.38, 3.5.1.1), encoded by CR626927_1_2823.
- L-Aspartate => NH3 + Fumarate in the cytosol. L-Aspartate ammonia-lyase (EC 4.3.1.1), encoded by CR626927_1_2823 or CR626927_1_3962.
- H2O + D-Glutamine => NH3 + D-Glutamate in the cytosol. D-Glutamine amidohydrolase (EC 3.5.1.38, 3.5.1.1), encoded by CR626927_1_2823.